Pyruvate metabolism in Escherichia coli 2872000
Subsystem of AGORA2 Escherichia coli 2872000, a genome-scale metabolic model of Escherichia coli 2872000, version 2.01. It holds 34 reactions and 68 genes.

1. L-Citramalyl-CoA hydro-lyase (3SCITMCOAHL)
   (3S)-citramalyl-CoA(5-) ⇌ H2O + itaconyl-CoA(5-)  (cytosol)
   Genes: EC2872000_RS21575

2. aldehyde dehydrogenase (aminoacetaldehyde, nad[c]) (AACGLYDH), EC 1.2.1.3
   Aminoacetaldehyde + H2O + NAD+ ⇌ Glycine + 2 H+ + NADH  (cytosol)
   Genes: WP_000153502.1 or WP_001705529.1
   MetaNetX MNXR27865

3. (R)-Acetoin racemase (ACTNR)
   (R)-Acetoin ⇌ (S)-Acetoin  (cytosol)
   Genes: WP_000816280.1 or EC2872000_RS19950

4. 2-Oxogluterate synthase (AKGS), EC 1.2.4.2, 1.8.1.4, 2.3.1.61
   CO2 + NADH + Succinyl-CoA → 2-Oxoglutarate + CoA + NAD+  (cytosol)
   Genes: (EC2872000_RS03670 or EC2872000_RS01170 or EC2872000_RS04095 or EC2872000_RS03885) or (EC2872000_RS03675 or EC2872000_RS01175 or EC2872000_RS04100 or EC2872000_RS03890)
   MetaNetX MNXR595

5. alcohol dehydrogenase (glycerol) (ALCD19), EC 1.1.1.1
   D-Glyceraldehyde + H+ + NADH ⇌ Glycerol + NAD+  (cytosol)
   Genes: WP_000737356.1 or EC2872000_RS07600 or EC2872000_RS21030 or EC2872000_RS08630 or WP_001058802.1 or EC2872000_RS24510
   MetaNetX MNXR68334

6. Lactaldehyde Dehydrogenase (LCADi), EC 1.2.1.22
   H2O + (S)-lactaldehyde + NAD+ → 2 H+ + L-lactate + NADH  (cytosol)
   Genes: EC2872000_RS21025
   Rhea 14280; KEGG R01446; MetaNetX MNXR101018

7. S lactate acetaldehyde lyase formate forming (LACL)
   L-lactate → Acetaldehyde + Formate  (cytosol)
   Genes: EC2872000_RS25345

8. acetaldehyde dehydrogenase (acetylating) (ACALD), EC 1.2.1.10
   Acetaldehyde + CoA + NAD+ ⇌ Acetyl-CoA + H+ + NADH  (cytosol)
   Genes: EC2872000_RS07600 or WP_001704831.1 or EC2872000_RS14410
   MetaNetX MNXR353

9. Acetyl-CoA:carbon-dioxide ligase (ADP-forming) (ACCOACL), EC 6.4.1.2
   Acetyl-CoA + Carboxybiotin-carboxyl-carrier protein → Holocarboxylase (biotin covalent bound to Lys residue of apoC) + Malonyl-CoA  (cytosol)
   Genes: EC2872000_RS13705 and EC2872000_RS00880
   MetaNetX MNXR48676

10. Pyruvate-flavodoxin oxidoreductase (EC 1.2.7.-) (POR4), EC 1.2.7.1
   Acetyl-CoA + CO2 + Reduced ferredoxin ⇌ CoA + Oxidized ferredoxin + H+ + Pyruvate  (cytosol)
   Genes: EC2872000_RS08220
   MetaNetX MNXR84837

11. 2-aceto-2-hydroxybutanoate synthase (ACHBS), EC 2.2.1.6
   2-Oxobutanoate + H+ + Pyruvate → (S)-2-Aceto-2-hydroxybutanoate + CO2  (cytosol)
   Genes: WP_001315617.1
   MetaNetX MNXR76182

12. 4-hydroxy-2-oxohexanoate pyruvate-lyase (propanal-forming) (HOHPL)
   Propanal + Pyruvate ⇌ 4-Hydroxy-2-oxohexanoate  (cytosol)
   Genes: WP_001013494.1 or EC2872000_RS02005

13. D-Lactate Dehydrogenase (LDH_D), EC 1.1.1.28
   D-lactate + NAD+ ⇌ H+ + NADH + Pyruvate  (cytosol)
   Genes: (EC2872000_RS12725 or EC2872000_RS08235) or (EC2872000_RS12725 or EC2872000_RS08235)
   Rhea 16372; KEGG R00704; MetaNetX MNXR101037

14. pyruvate formate lyase (PFL), EC 2.3.1.54
   CoA + Pyruvate → Acetyl-CoA + Formate  (cytosol)
   Genes: (EC2872000_RS22875 or EC2872000_RS27610 or EC2872000_RS04735) or (EC2872000_RS04740 or EC2872000_RS22880 or EC2872000_RS05150)
   MetaNetX MNXR4175

15. phosphotransacetylase (PTAr), EC 2.3.1.8
   Acetyl-CoA + phosphate ⇌ Acetyl phosphate + CoA  (cytosol)
   Genes: WP_000582970.1 or WP_000086722.1 or EC2872000_RS13610
   MetaNetX MNXR4502

16. acetate kinase (ACKr), EC 2.7.2.1
   Acetate + ATP ⇌ Acetyl phosphate + ADP  (cytosol)
   Genes: (EC2872000_RS13605 or EC2872000_RS18600 or WP_001399155.1) or (EC2872000_RS18600 or WP_001295545.1)
   MetaNetX MNXR390

17. acylphosphatase (2) (ACYP_2), EC 3.6.1.7
   Acetyl phosphate + H2O → Acetate + H+ + phosphate  (cytosol)
   Genes: EC2872000_RS05785
   MetaNetX MNXR461

18. Pyrophosphate:acetate phosphotransferase (PPIACPT)
   Acetate + Diphosphate → Acetyl phosphate + phosphate  (cytosol)
   Genes: WP_000855376.1 or EC2872000_RS02795 or WP_001705372.1
   MetaNetX MNXR8294

19. Formate-hydrogen lyase (FHL), EC 1.2.1.2, 1.12.1.2
   Formate + H+ → CO2 + Hydrogen  (cytosol)
   MetaNetX MNXR68996

20. pyruvate oxidase (POX), EC 1.2.2.2
   H2O + Pyruvate + Ubiquinone-8 → Acetate + CO2 + Ubiquinol-8  (cytosol)
   Genes: EC2872000_RS04980
   MetaNetX MNXR55841

21. pyruvate oxidase (PYROX), EC 1.2.3.3
   H+ + O2 + phosphate + Pyruvate → Acetyl phosphate + CO2 + Hydrogen peroxide  (cytosol)
   Genes: WP_001484458.1
   MetaNetX MNXR4372

22. L-Lactate dehydrogenase, irreversible (L_LACD)
   2 Ferricytochrome c + L-lactate → 2 Ferrocytochrome C + 2 H+ + Pyruvate  (cytosol)
   Genes: EC2872000_RS21125

23. L-Lactate dehydrogenase (ubiquinone) (L_LACD2), EC 1.1.2.3
   L-lactate + Ubiquinone-8 → Pyruvate + Ubiquinol-8  (cytosol)
   Genes: EC2872000_RS21125
   MetaNetX MNXR55668

24. L-Lactate dehydrogenase (menaquinone) (L_LACD3), EC 1.1.2.3
   L-lactate + Menaquinone 8 → Menaquinol 8 + Pyruvate  (cytosol)
   Genes: EC2872000_RS21125
   MetaNetX MNXR69304

25. Lactaldehyde reductase (glycolaldehyde) (LCAR2)
   glycolaldehyde + H+ + NADH ⇌ 1,2-Ethanediol + NAD+  (cytosol)
   Genes: EC2872000_RS16335 or WP_000013588.1
   MetaNetX MNXR14888

26. Malic Enzyme (NADP) (ME2), EC 1.1.1.40
   L-malate + NADP+ → CO2 + NADPH + Pyruvate  (cytosol)
   Genes: EC2872000_RS14450 or WP_001705289.1
   Rhea 18256; KEGG R00216; MetaNetX MNXR101443

27. Dihydroxyacetone phosphotransferase (DHAPT), EC 2.7.1.121
   glycerone + Phosphoenolpyruvate → Dihydroxyacetone phosphate + Pyruvate  (cytosol)
   Genes: EC2872000_RS07380 or EC2872000_RS07380 or EC2872000_RS07380 or EC2872000_RS07385 or EC2872000_RS07380 or EC2872000_RS07390
   MetaNetX MNXR1539

28. Methylglyoxal Synthase (MGSA), EC 4.2.3.3
   Dihydroxyacetone phosphate → methylglyoxal + phosphate  (cytosol)
   Genes: EC2872000_RS05755 or WP_000424181.1
   Rhea 17940; KEGG R01016; MetaNetX MNXR101551

29. Lactoylglutathione Lyase (LGTHL), EC 4.4.1.5
   Reduced glutathione + methylglyoxal → (R)-S-lactoylglutathionate(1-)  (cytosol)
   Genes: WP_001237796.1 or EC2872000_RS09720
   Rhea 19072; KEGG R02530; MetaNetX MNXR100355

30. Hydroxyacylglutathione Hydrolase (GLYOX), EC 3.1.2.6
   H2O + (R)-S-lactoylglutathionate(1-) → Reduced glutathione + H+ + D-lactate  (cytosol)
   Genes: WP_001052709.1 or EC2872000_RS01010
   Rhea 25248; KEGG R01736; MetaNetX MNXR100353

31. D-Lactate dehydrogenase irreversible (D_LACD), EC 1.1.2.4, 1.1.2.5
   2 Ferricytochrome c + D-lactate → 2 Ferrocytochrome C + 2 H+ + Pyruvate  (cytosol)
   Genes: EC2872000_RS12725 or EC2872000_RS08235
   MetaNetX MNXR68632

32. D-lactate dehydrogenase (LDH_D2), EC 1.1.2.4
   D-lactate + Ubiquinone-8 → Pyruvate + Ubiquinol-8  (cytosol)
   Genes: EC2872000_RS08235 or EC2872000_RS12725
   MetaNetX MNXR69308

33. phosphoenolpyruvate carboxylase (PPC), EC 4.1.1.31
   CO2 + H2O + Phosphoenolpyruvate → H+ + Oxaloacetate + phosphate  (cytosol)
   Genes: WP_001005586.1 or EC2872000_RS22900

34. Pyrophosphate:oxaloacetate carboxy-lyase (transphosphorylating) (PPIOAACL)
   Oxaloacetate + Diphosphate → CO2 + Phosphoenolpyruvate + phosphate  (cytosol)
   Genes: EC2872000_RS16940 or WP_000122080.1
   MetaNetX MNXR6073